model_carveme (Halo-GEM): Pyrimidine catabolism
Organism: an organism that the file does not name
3 reactions and 2 genes.
The model file names no subsystems; reactions are grouped by the subsystem or pathway that their identifiers have in BiGG, VMH, KEGG or MetaCyc, so a group may be only a fragment of its pathway.

1. Dihydropyrimidinase (5,6-dihydrouracil) (DHPM1), EC 3.5.2.2
   5,6-dihydrouracil + H2O -> H+ + N-Carbamoyl-beta-alanine  (cytosol)

2. B-ureidopropionase (UPPN), EC 3.5.1.6
   2 H+ + H2O + N-Carbamoyl-beta-alanine -> Beta-Alanine + CO2 + Ammonium  (cytosol)
   Genes: G_g1458

3. Dihydrouracil dehydrogenase (NADP) (DURAD), EC 1.3.1.2
   5,6-dihydrouracil + NADP+ <-> H+ + NADPH + Uracil  (cytosol)
   Genes: G_g1437

Genes: G_g1437, G_g1458